Transport, Outer Membrane Porin in Arcobacter cryaerophilus L406
Subsystem of EMBL GEMs Arcobacter cryaerophilus L406, a genome-scale metabolic model of Arcobacter cryaerophilus L406. It holds 47 reactions and 2 genes.
The model file names no subsystems; reactions are grouped by the subsystem or pathway that their identifiers have in BiGG, VMH, KEGG or MetaCyc, so a group may be only a fragment of its pathway.

1. LalaDgluMdap (tripeptide) transport via diffusion (extracellular to periplasm)
   L-alanine-D-glutamate-meso-2,6-diaminoheptanedioate [extracellular space] ⇌ L-alanine-D-glutamate-meso-2,6-diaminoheptanedioate [periplasm]

2. Acetate transport via diffusion (extracellular to periplasm)
   Acetate [extracellular space] ⇌ Acetate [periplasm]
   Genes: WP_066219434.1

3. GlcNAc-anhMurNAc transport via diffusion (extracellular to periplasm)
   N-Acetyl-D-glucosamine(anhydrous)N-Acetylmuramic acid [extracellular space] ⇌ N-Acetyl-D-glucosamine(anhydrous)N-Acetylmuramic acid [periplasm]

4. Arsenite transport via diffusion (extracellular to periplasm)
   Arsenite [extracellular space] ⇌ Arsenite [periplasm]

5. Butyrate transport via diffusion (extracellular to periplasm)
   Butyrate (n-C4:0) [extracellular space] ⇌ Butyrate (n-C4:0) [periplasm]
   Genes: WP_066219434.1

6. Calcium (Ca+2) transport via diffusion (extracellular to periplasm), EC 3.6.3.8
   Calcium [extracellular space] ⇌ Calcium [periplasm]
   Genes: WP_066219434.1

7. Cadmium (Cd+2) transport via diffusion (extracellular to periplasm)
   Cadmium [extracellular space] ⇌ Cadmium [periplasm]
   Genes: WP_066219434.1

8. Chloride (Cl-1) transport via diffusion (extracellular to periplasm)
   Chloride [extracellular space] ⇌ Chloride [periplasm]
   Genes: WP_066219434.1

9. CO2 transport via diffusion (extracellular to periplasm)
   CO2 [extracellular space] ⇌ CO2 [periplasm]
   Genes: WP_066219434.1

10. Cobalt (Co+2) transport via diffusion (extracellular to periplasm)
   Co2+ [extracellular space] ⇌ Co2+ [periplasm]
   Genes: WP_066219434.1

11. Copper (Cu+2) transport via diffusion (extracellular to periplasm)
   Cu2+ [extracellular space] ⇌ Cu2+ [periplasm]
   Genes: WP_066219434.1

12. Ethanol transport via diffusion (extracellular to periplasm)
   Ethanol [extracellular space] ⇌ Ethanol [periplasm]
   Genes: WP_066219434.1

13. Iron (II) transport via diffusion (extracellular to periplasm)
   Fe2+ [extracellular space] ⇌ Fe2+ [periplasm]
   Genes: WP_066219434.1

14. Iron (III) transport via diffusion (extracellular to periplasm)
   Fe3+ [extracellular space] ⇌ Fe3+ [periplasm]
   Genes: WP_066219434.1

15. Formate transport via diffusion (extracellular to periplasm)
   Formate [extracellular space] ⇌ Formate [periplasm]
   Genes: WP_066219434.1

16. Glycerophoglycerol transport via diffusion (extracellular to periplasm)
   Glycerophosphoglycerol [extracellular space] ⇌ Glycerophosphoglycerol [periplasm]

17. D-glucuronat transport via diffusion (extracellular to periplasm)
   D-Glucuronate [extracellular space] ⇌ D-Glucuronate [periplasm]
   Genes: WP_066219434.1

18. L-glutamate transport via diffusion (extracellular to periplasm)
   L-Glutamate [extracellular space] ⇌ L-Glutamate [periplasm]

19. Glycerol transport via diffusion (extracellular to periplasm)
   Glycerol [extracellular space] ⇌ Glycerol [periplasm]
   Genes: WP_066219434.1

20. H2O transport via diffusion (extracellular to periplasm)
   H2O [extracellular space] ⇌ H2O [periplasm]
   Genes: WP_066157633.1 or WP_066219434.1 (can also be spontaneous)

21. Hydrogen transport via diffusion (extracellular to periplasm)
   H2 [extracellular space] ⇌ H2 [periplasm]
   Genes: WP_066219434.1

22. Proton transport via diffusion (extracellular to periplasm)
   H+ [extracellular space] ⇌ H+ [periplasm]
   Genes: WP_066219434.1

23. Hypoxanthine transport via diffusion (extracellular to periplasm)
   Hypoxanthine [extracellular space] ⇌ Hypoxanthine [periplasm]
   Genes: WP_066219434.1

24. L-isoleucine transport via diffusion (extracellular to periplasm)
   L-Isoleucine [extracellular space] ⇌ L-Isoleucine [periplasm]
   Genes: WP_066219434.1

25. Potassium transport via diffusion (extracellular to periplasm)
   Potassium [extracellular space] ⇌ Potassium [periplasm]
   Genes: WP_066219434.1

26. L-leucine transport via diffusion (extracellular to periplasm)
   L-Leucine [extracellular space] ⇌ L-Leucine [periplasm]
   Genes: WP_066219434.1

27. Methanol transport via diffusion (extracellular to periplasm)
   Methanol [extracellular space] ⇌ Methanol [periplasm]
   Genes: WP_066219434.1

28. Magnesium (Mg+2) transport via diffusion (extracellular to periplasm)
   Magnesium [extracellular space] ⇌ Magnesium [periplasm]
   Genes: WP_066219434.1

29. Manganese (Mn+2) transport via diffusion (extracellular to periplasm)
   Mn2+ [extracellular space] ⇌ Mn2+ [periplasm]
   Genes: WP_066219434.1

30. Molybdate transport via diffusion (extracellular to periplasm)
   Molybdate [extracellular space] ⇌ Molybdate [periplasm]
   Genes: WP_066219434.1

31. Sodium transport via diffusion (extracellular to periplasm)
   Sodium [extracellular space] ⇌ Sodium [periplasm]
   Genes: WP_066219434.1

32. Ammonia transport via diffusion (extracellular to periplasm)
   Ammonium [extracellular space] ⇌ Ammonium [periplasm]
   Genes: WP_066219434.1 (can also be spontaneous)

33. Nickel transport via diffusion (extracellular to periplasm)
   Nickel [extracellular space] ⇌ Nickel [periplasm]
   Genes: WP_066219434.1

34. Nitrite transport via diffusion (extracellular to periplasm)
   Nitrite [extracellular space] ⇌ Nitrite [periplasm]
   Genes: WP_066219434.1

35. Nitrate transport via diffusion (extracellular to periplasm)
   Nitrate [extracellular space] ⇌ Nitrate [periplasm]
   Genes: WP_066219434.1

36. Phosphate transport via diffusion (extracellular to periplasm)
   Phosphate [extracellular space] ⇌ Phosphate [periplasm]
   Genes: WP_066219434.1

37. Propionate transport via diffusion
   Propionate (n-C3:0) [extracellular space] ⇌ Propionate (n-C3:0) [periplasm]
   Genes: WP_066219434.1

38. Putrescine transport via diffusion (extracellular to periplasm)
   Putrescine [extracellular space] ⇌ Putrescine [periplasm]

39. Pyridoxamine transport via diffusion (extracellular)
   Pyridoxamine [extracellular space] ⇌ Pyridoxamine [periplasm]

40. Pyruvate transport via diffusion (extracellular to periplasm)
   Pyruvate [extracellular space] ⇌ Pyruvate [periplasm]
   Genes: WP_066219434.1

41. Sulfite transport via diffusion (extracellular to periplasm)
   Sulfite [extracellular space] ⇌ Sulfite [periplasm]
   Genes: WP_066219434.1

42. Sulfate transport via diffusion (extracellular to periplasm)
   Sulfate [extracellular space] ⇌ Sulfate [periplasm]
   Genes: WP_066219434.1

43. Tartrate transport via diffusion (extracellular to periplasm)
   L-tartrate [extracellular space] ⇌ L-tartrate [periplasm]

44. Taurine transport via diffusion (extracellular to periplasm)
   Taurine [extracellular space] ⇌ Taurine [periplasm]
   Genes: WP_066219434.1

45. Thiosulfate transport via diffusion (extracellular to periplasm)
   Thiosulfate [extracellular space] ⇌ Thiosulfate [periplasm]
   Genes: WP_066219434.1

46. L-valine transport via diffusion (extracellular to periplasm)
   L-Valine [extracellular space] ⇌ L-Valine [periplasm]
   Genes: WP_066219434.1

47. Zinc (Zn+2) transport via diffusion (extracellular to periplasm)
   Zinc [extracellular space] ⇌ Zinc [periplasm]
   Genes: WP_066219434.1